2702.437 (emmamglass/bacterialvaginosis_interactions): Lysine biosynthesis
Organism: Gardnerella vaginalis
3 reactions and 6 genes.
The model file names no subsystems; reactions are grouped by the subsystem or pathway that their identifiers have in BiGG, VMH, KEGG or MetaCyc, so a group may be only a fragment of its pathway.
Identifiers like bad:BAD_1085 are KEGG genes, often of other species, which seem to stand in for this genome's matching genes.

- meso-2,6-Diaminopimelate + ATP + UDP-N-acetylmuramoyl-L-alanyl-D-glutamate -> UDP-N-acetylmuramoyl-L-alanyl-D-gamma-glutamyl-meso-2-6-diaminopimelate + ADP + Phosphate + H+ in the cytosol. Udp-N-Acetylmuramoyl-L-Alanyl-D-Glutamate:(L)-Meso-2,6-Diaminoheptanedioate Gamma-Ligase (Adp-Forming) (EC 6.3.2.13), encoded by bad:BAD_1085 or sanw:G7063_06460 or smur:BWP33_05770.
- Ala-Ala + UDP-N-acetylmuramoyl-L-alanyl-D-gamma-glutamyl-meso-2-6-diaminopimelate + ATP <-> UDP-N-acetylmuramoyl-L-alanyl-D-glutamyl-6-carboxy-L-lysyl-D-alanyl- D-alanine + ADP + Phosphate + H+ in the cytosol. UDP-N-acetylmuramoyl-L-alanyl-D-glutamyl-meso-2,6-diaminopimeloyl-D-alanyl-D-alanine synthetase (EC 6.3.2.10, 6.3.2.15), encoded by gvh:HMPREF9231_1087 or slac:SKTS_14590.
- N-Succinyl-L-2,6-diaminopimelate + H2O <-> LL-2,6-Diaminopimelate + Succinate in the cytosol. N-Succinyl-LL-2,6-diaminoheptanedioate amidohydrolase (EC 3.5.1.18), encoded by sgo:SGO_0459.